Pathway: Microbial metabolism in diverse environments - Schlesneria sp. DSM 10557
KEGG pathway schl01120
Organism: Schlesneria sp. DSM 10557 (Prokaryotes > Bacteria > Planctomycetota > Schlesneria)
Genes are placed on KEGG's reference pathway by orthology. The organism may not use every step.
Only part of this genome's gene assignments is listed here.
Class: Pathway map

Pentose phosphate pathway, oxidative phase, glucose-6P => ribulose-5P (module M00006, complete in this genome)
1. beta-D-Glucose 6-phosphate <=> D-Glucono-1,5-lactone 6-phosphate. beta-D-Glucose 6-phosphate + NADP+ <=> D-Glucono-1,5-lactone 6-phosphate + NADPH + H+ (R02736, EC 1.1.1.363, 1.1.1.49). Catalysed by glucose-6-phosphate 1-dehydrogenase: zwf (QJS52_24390). Alternatively: beta-D-Glucose 6-phosphate + NAD+ <=> D-Glucono-1,5-lactone 6-phosphate + NADH + H+ (R10907, EC 1.1.1.363). Catalysed by glucose-6-phosphate 1-dehydrogenase: zwf.
2. D-Glucono-1,5-lactone 6-phosphate <=> 6-Phospho-D-gluconate. D-Glucono-1,5-lactone 6-phosphate + H2O <=> 6-Phospho-D-gluconate (R02035, EC 3.1.1.31). Catalysed by 6-phosphogluconolactonase: pgl (QJS52_21565); 6-phosphogluconolactonase: QJS52_16170.
3. 6-Phospho-D-gluconate <=> D-Ribulose 5-phosphate. 6-Phospho-D-gluconate + NADP+ <=> D-Ribulose 5-phosphate + CO2 + NADPH + H+ (R01528, EC 1.1.1.44). Catalysed by 6-phosphogluconate dehydrogenase: gnd (QJS52_11090). Alternatively: 6-Phospho-D-gluconate + NAD+ <=> D-Ribulose 5-phosphate + CO2 + NADH + H+ (R10221, EC 1.1.1.343). Catalysed by 6-phosphogluconate dehydrogenase: gnd.

Pentose phosphate pathway, non-oxidative phase, fructose-6P => ribose-5P (module M00007, complete in this genome)
1. D-Fructose 6-phosphate + D-Glyceraldehyde 3-phosphate <=> D-Erythrose 4-phosphate + D-Xylulose 5-phosphate (R01067, EC 2.2.1.1). Catalysed by transketolase: QJS52_01875, QJS52_04785, tkt (QJS52_20515).
2. D-Erythrose 4-phosphate + D-Fructose 6-phosphate <=> Sedoheptulose 7-phosphate + D-Glyceraldehyde 3-phosphate. Sedoheptulose 7-phosphate + D-Glyceraldehyde 3-phosphate <=> D-Erythrose 4-phosphate + D-Fructose 6-phosphate (R08575, EC 2.2.1.2). Catalysed by transaldolase: tal (QJS52_21420).
3. Sedoheptulose 7-phosphate + D-Glyceraldehyde 3-phosphate <=> D-Ribose 5-phosphate + D-Xylulose 5-phosphate (R01641, EC 2.2.1.1). Catalysed by transketolase: QJS52_01875, QJS52_04785, tkt.
4. D-Xylulose 5-phosphate <=> D-Ribulose 5-phosphate. D-Ribulose 5-phosphate <=> D-Xylulose 5-phosphate (R01529, EC 5.1.3.1). Catalysed by ribulose-phosphate 3-epimerase: rpe (QJS52_19590).
5. D-Ribulose 5-phosphate <=> D-Ribose 5-phosphate. D-Ribose 5-phosphate <=> D-Ribulose 5-phosphate (R01056, EC 5.3.1.6). Catalysed by ribose 5-phosphate isomerase B: rpiB (QJS52_03585), rpiB (QJS52_12035), rpiB (QJS52_18200).

Reductive pentose phosphate cycle (Calvin cycle) (module M00165, partly present)
1. CO2 + D-Ribulose 1,5-bisphosphate <=> 3-Phospho-D-glycerate. Reaction R00024.
2. 3-Phospho-D-glycerate <=> 3-Phospho-D-glyceroyl phosphate. ATP + 3-Phospho-D-glycerate <=> ADP + 3-Phospho-D-glyceroyl phosphate (R01512, EC 2.7.2.3). Catalysed by phosphoglycerate kinase: pgk (QJS52_19100).
3. 3-Phospho-D-glyceroyl phosphate <=> D-Glyceraldehyde 3-phosphate. D-Glyceraldehyde 3-phosphate + Orthophosphate + NAD+ <=> 3-Phospho-D-glyceroyl phosphate + NADH + H+ (R01061, EC 1.2.1.12). Catalysed by glyceraldehyde 3-phosphate dehydrogenase (phosphorylating): gap (QJS52_00565).
4. D-Glyceraldehyde 3-phosphate <=> Glycerone phosphate (R01015, EC 5.3.1.1). Catalysed by triosephosphate isomerase (TIM): tpiA (QJS52_17285).
5. D-Glyceraldehyde 3-phosphate + Glycerone phosphate <=> D-Fructose 1,6-bisphosphate. D-Fructose 1,6-bisphosphate <=> Glycerone phosphate + D-Glyceraldehyde 3-phosphate (R01068, EC 4.1.2.13). Catalysed by fructose-bisphosphate aldolase, class II: fba (QJS52_09270).
6. D-Fructose 1,6-bisphosphate <=> D-Fructose 6-phosphate. Reaction R00762.
7. D-Fructose 6-phosphate + D-Glyceraldehyde 3-phosphate <=> D-Erythrose 4-phosphate + D-Xylulose 5-phosphate. Reaction R01067 (QJS52_01875, QJS52_04785, tkt), as in step 1 of module M00007.
8. D-Erythrose 4-phosphate + Glycerone phosphate <=> Sedoheptulose 1,7-bisphosphate. Sedoheptulose 1,7-bisphosphate <=> Glycerone phosphate + D-Erythrose 4-phosphate (R01829, EC 4.1.2.13). Catalysed by fructose-bisphosphate aldolase, class II: fba.
9. From the product of step 7: D-Erythrose 4-phosphate + D-Fructose 6-phosphate <=> Sedoheptulose 7-phosphate + D-Glyceraldehyde 3-phosphate. Reaction R08575 (tal), as in step 2 of module M00007.
10. From the product of step 8: Sedoheptulose 1,7-bisphosphate <=> Sedoheptulose 7-phosphate. Reaction R01845.
11. Sedoheptulose 7-phosphate + D-Glyceraldehyde 3-phosphate <=> D-Ribose 5-phosphate + D-Xylulose 5-phosphate. Reaction R01641 (QJS52_01875, QJS52_04785, tkt), as in step 3 of module M00007.
12. D-Ribose 5-phosphate <=> D-Ribulose 5-phosphate. Reaction R01056 (rpiB), as in step 5 of module M00007.
13. From the product of step 11: D-Xylulose 5-phosphate <=> D-Ribulose 5-phosphate. Reaction R01529 (rpe), as in step 4 of module M00007.
14. D-Ribulose 5-phosphate <=> D-Ribulose 1,5-bisphosphate. Reaction R01523.

C4-dicarboxylic acid cycle, phosphoenolpyruvate carboxykinase type (module M00170, partly present)
1. Phosphoenolpyruvate <=> Oxaloacetate. Orthophosphate + Oxaloacetate <=> H2O + Phosphoenolpyruvate + CO2 (R00345, EC 4.1.1.31). Catalysed by phosphoenolpyruvate carboxylase: ppc (QJS52_19400).
2. Oxaloacetate <=> L-Aspartate. Reaction R00355.
3. L-Aspartate <=> Oxaloacetate. Reaction R00355.
4. Oxaloacetate <=> Phosphoenolpyruvate. ATP + Oxaloacetate <=> ADP + Phosphoenolpyruvate + CO2 (R00341, EC 4.1.1.49). Catalysed by phosphoenolpyruvate carboxykinase (ATP): pckA (QJS52_22430).

Assimilatory nitrate reduction, nitrate => ammonia (module M00531, partly present)
1. Nitrate <=> Nitrite. Reaction R00791 or R00794 or R00796 or R00798.
2. Nitrite <=> Ammonia. Ammonia + 3 NAD+ + 2 H2O <=> Nitrite + 3 NADH + 3 H+ (R00787, EC 1.7.1.4). Catalysed by nitrite reductase [NAD(P)H]: nirB (QJS52_04605). Alternatively: Ammonia + 3 NADP+ + 2 H2O <=> Nitrite + 3 NADPH + 3 H+ (R00789, EC 1.7.1.4). Catalysed by nitrite reductase [NAD(P)H]: nirB.

Further reactions
  Acetyl-CoA <=> Malonyl-CoA. ATP + Acetyl-CoA + HCO3- <=> ADP + Orthophosphate + Malonyl-CoA (R00742, EC 6.4.1.2). Catalysed by acetyl-CoA carboxylase, biotin carboxylase subunit: accC (QJS52_16535); acetyl-CoA carboxylase carboxyl transferase subunit beta: accD (QJS52_02640); acetyl-CoA carboxylase biotin carboxyl carrier protein: accB (QJS52_16540).
  Catechol <=> 2-Hydroxymuconate semialdehyde. Catechol + Oxygen <=> 2-Hydroxymuconate semialdehyde (R00816, EC 1.13.11.2). Catalysed by catechol 2,3-dioxygenase: QJS52_06575.
  4-Methylcatechol <=> 2-Hydroxy-5-methyl-cis,cis-muconic semialdehyde. 4-Methylcatechol + Oxygen <=> 2-Hydroxy-5-methyl-cis,cis-muconic semialdehyde (R05295, EC 1.13.11.2). Catalysed by catechol 2,3-dioxygenase: QJS52_06575.
  Pyruvate <=> Phosphoenolpyruvate. ATP + Pyruvate + Orthophosphate <=> AMP + Phosphoenolpyruvate + Diphosphate (R00206, EC 2.7.9.1). Catalysed by pyruvate, orthophosphate dikinase: ppdK (QJS52_08145).
  Succinate <=> Succinyl-CoA. ATP + Succinate + CoA <=> ADP + Orthophosphate + Succinyl-CoA (R00405, EC 6.2.1.5). Catalysed by succinyl-CoA synthetase alpha subunit: sucD (QJS52_11695); succinyl-CoA synthetase beta subunit: sucC (QJS52_11700).
  Isocitrate <=> cis-Aconitate. Isocitrate <=> cis-Aconitate + H2O (R01900, EC 4.2.1.3). Catalysed by aconitate hydratase A / 2-methylisocitrate dehydratase: acnA (QJS52_17125).
  cis-Aconitate <=> Citrate. Citrate <=> cis-Aconitate + H2O (R01325, EC 4.2.1.3). Catalysed by aconitate hydratase A / 2-methylisocitrate dehydratase: acnA.
  Oxaloacetate + Acetyl-CoA <=> Citrate. Citrate + CoA <=> Acetyl-CoA + H2O + Oxaloacetate (R00351, EC 2.3.3.5). Catalysed by 2-methylcitrate synthase: QJS52_01915.
  (S)-2-Hydroxyglutarate <=> 2-Oxoglutarate. (S)-2-Hydroxyglutarate + Quinone <=> 2-Oxoglutarate + Hydroquinone (R12217, EC 1.1.5.13). Catalysed by (S)-2-hydroxyglutarate dehydrogenase: lhgO (QJS52_19860).
  L-2-Aminoadipate 6-semialdehyde <=> L-2-Aminoadipate (R13037). Catalysed by L-aminoadipate-semialdehyde dehydrogenase: QJS52_12020.
  Glycine <=> L-Serine. 5,10-Methylenetetrahydrofolate + Glycine + H2O <=> Tetrahydrofolate + L-Serine (R00945, EC 2.1.2.1). Catalysed by glycine hydroxymethyltransferase: glyA (QJS52_08675).
  L-Serine <=> Hydroxypyruvate. L-Serine + Glyoxylate <=> Hydroxypyruvate + Glycine (R00588, EC 2.6.1.45). Catalysed by alanine-glyoxylate transaminase / serine-glyoxylate transaminase / serine-pyruvate transaminase: QJS52_01555.
  2-Phospho-D-glycerate <=> Phosphoenolpyruvate. 2-Phospho-D-glycerate <=> Phosphoenolpyruvate + H2O (R00658, EC 4.2.1.11). Catalysed by enolase 1/2/3: eno (QJS52_03430).
  Formylmethanofuran <=> 5-Formyl-5,6,7,8-tetrahydromethanopterin. Formylmethanofuran + 5,6,7,8-Tetrahydromethanopterin <=> Methanofuran + 5-Formyl-5,6,7,8-tetrahydromethanopterin (R03390, EC 2.3.1.101). Catalysed by formylmethanofuran--tetrahydromethanopterin N-formyltransferase: fhcD (QJS52_02735), fhcD (QJS52_21050).
  5-Formyl-5,6,7,8-tetrahydromethanopterin <=> 5,10-Methenyltetrahydromethanopterin. 5,10-Methenyltetrahydromethanopterin + H2O <=> 5-Formyl-5,6,7,8-tetrahydromethanopterin + H+ (R03464, EC 3.5.4.27). Catalysed by methenyltetrahydromethanopterin cyclohydrolase: mch (QJS52_03325).
  Acetyl phosphate <=> Acetyl-CoA. Acetyl-CoA + Orthophosphate <=> CoA + Acetyl phosphate (R00230, EC 2.3.1.8). Catalysed by phosphate acetyltransferase: pta (QJS52_19075); putative phosphotransacetylase: pduL (QJS52_12790).
  Acetate <=> Acetyl-CoA. ATP + Acetate + CoA <=> AMP + Diphosphate + Acetyl-CoA (R00235, EC 6.2.1.1). Catalysed by acetyl-CoA synthetase: acs (QJS52_06330).
  10-Formyltetrahydrofolate <=> 5,10-Methenyltetrahydrofolate. 5,10-Methenyltetrahydrofolate + H2O <=> 10-Formyltetrahydrofolate + H+ (R01655, EC 3.5.4.9). Catalysed by methylenetetrahydrofolate dehydrogenase (NADP+) / methenyltetrahydrofolate cyclohydrolase: folD (QJS52_11790).
  5,10-Methenyltetrahydrofolate <=> 5,10-Methylenetetrahydrofolate. 5,10-Methylenetetrahydrofolate + NADP+ <=> 5,10-Methenyltetrahydrofolate + NADPH (R01220, EC 1.5.1.5). Catalysed by methylenetetrahydrofolate dehydrogenase (NADP+) / methenyltetrahydrofolate cyclohydrolase: folD.
  5,10-Methylenetetrahydrofolate <=> 5-Methyltetrahydrofolate. 5-Methyltetrahydrofolate + NAD+ <=> 5,10-Methylenetetrahydrofolate + NADH + H+ (R07168, EC 1.5.1.54). Catalysed by methylenetetrahydrofolate reductase (NADH): metF (QJS52_08120).
  D-Galactonate <=> 2-Dehydro-3-deoxy-D-galactonate. D-Galactonate <=> 2-Dehydro-3-deoxy-D-galactonate + H2O (R03033, EC 4.2.1.6). Catalysed by galactonate dehydratase: dgoD (QJS52_06685).
  4-Phospho-L-aspartate <=> L-Aspartate 4-semialdehyde. L-Aspartate 4-semialdehyde + Orthophosphate + NADP+ <=> 4-Phospho-L-aspartate + NADPH + H+ (R02291, EC 1.2.1.11). Catalysed by aspartate-semialdehyde dehydrogenase: QJS52_17940.
  L-Xylulose 5-phosphate <=> L-Ribulose 5-phosphate. L-Ribulose 5-phosphate <=> L-Xylulose 5-phosphate (R03244, EC 5.1.3.22). Catalysed by L-ribulose-5-phosphate 3-epimerase: QJS52_15675.
  D-Fructose 6-phosphate <=> D-Fructose 1,6-bisphosphate. ATP + D-Fructose 6-phosphate <=> ADP + D-Fructose 1,6-bisphosphate (R00756, EC 2.7.1.11). Catalysed by ATP-dependent phosphofructokinase / diphosphate-dependent phosphofructokinase: QJS52_16530.
  Adenylyl sulfate <=> 3'-Phosphoadenylyl sulfate. ATP + Adenylyl sulfate <=> ADP + 3'-Phosphoadenylyl sulfate (R00509, EC 2.7.1.25). Catalysed by adenylylsulfate kinase: cysC (QJS52_22380).
  3-(Methylthio)propanoate <=> 3-(Methylthio)propanoyl-CoA. ATP + 3-(Methylthio)propanoate + CoA <=> AMP + Diphosphate + 3-(Methylthio)propanoyl-CoA (R10820, EC 6.2.1.44). Catalysed by 3-(methylthio)propionyl---CoA ligase: QJS52_02235.
  Thiosulfate <=> Tetrathionate. 2 Thiosulfate + 2 Ferricytochrome c <=> Tetrathionate + 2 Ferrocytochrome c (R00029, EC 1.8.2.2). Catalysed by thiosulfate dehydrogenase: QJS52_05655.
  (Z)-But-2-ene-1,2,3-tricarboxylate <=> (2S,3R)-3-Hydroxybutane-1,2,3-tricarboxylate. (2S,3R)-3-Hydroxybutane-1,2,3-tricarboxylate <=> (Z)-But-2-ene-1,2,3-tricarboxylate + H2O (R04425, EC 4.2.1.99). Catalysed by aconitate hydratase A / 2-methylisocitrate dehydratase: acnA.
  Acetaldehyde <=> Acetate. Acetaldehyde + NAD+ + H2O <=> Acetate + NADH + H+ (R00710, EC 1.2.1.3). Catalysed by aldehyde dehydrogenase (NAD+): QJS52_08500, QJS52_13080.
  Glycolate <=> Glyoxylate. Glycolate + Oxygen <=> Glyoxylate + Hydrogen peroxide (R00475, EC 1.1.3.15). Catalysed by glycolate dehydrogenase FAD-linked subunit: QJS52_18855; glycolate dehydrogenase FAD-binding subunit: QJS52_12370.
  Glycolate <=> Glyoxylate. Glycolate + Acceptor <=> Glyoxylate + Reduced acceptor (R00476, EC 1.1.99.14). Catalysed by glycolate dehydrogenase FAD-linked subunit: QJS52_18855; glycolate dehydrogenase FAD-binding subunit: QJS52_12370.
  Pyruvate <=> Phosphoenolpyruvate. ATP + Pyruvate <=> ADP + Phosphoenolpyruvate (R00200, EC 2.7.1.40). Catalysed by pyruvate kinase: pyk (QJS52_23720).
  Pyruvate <=> Acetyl-CoA. Pyruvate + CoA + NAD+ <=> Acetyl-CoA + CO2 + NADH + H+ (R00209, EC 1.2.1.104). Catalysed by pyruvate dehydrogenase E1 component: aceE (QJS52_00195); dihydrolipoyl dehydrogenase: lpdA (QJS52_09275), lpdA (QJS52_22700).
  L-Glutamate <=> L-Glutamine. 2 L-Glutamate + 2 Oxidized ferredoxin <=> L-Glutamine + 2-Oxoglutarate + 2 Reduced ferredoxin + 2 H+ (R00021, EC 1.4.7.1). Catalysed by glutamate synthase (ferredoxin): gltB (QJS52_03575).
  2-Oxoglutarate <=> Succinyl-CoA. 2-Oxoglutarate + CoA + NAD+ <=> Succinyl-CoA + CO2 + NADH + H+ (R08549, EC 1.2.1.105). Catalysed by dihydrolipoyl dehydrogenase: lpdA; 2-oxoglutarate dehydrogenase E2 component (dihydrolipoamide succinyltransferase): odhB (QJS52_22695).
  L-Glutamate <=> L-Glutamyl-tRNA(Glu). tRNA(Glu) + L-Glutamate + ATP <=> L-Glutamyl-tRNA(Glu) + Diphosphate + AMP (R05578, EC 6.1.1.17). Catalysed by glutamyl-tRNA synthetase: gltX (QJS52_15375).
  L-Glutamyl-tRNA(Glu) <=> (S)-4-Amino-5-oxopentanoate. L-Glutamyl-tRNA(Glu) + NADPH + H+ <=> (S)-4-Amino-5-oxopentanoate + tRNA(Glu) + NADP+ (R04109, EC 1.2.1.70). Catalysed by glutamyl-tRNA reductase: hemA (QJS52_18060).
  5-Aminolevulinate <=> Porphobilinogen. 2 5-Aminolevulinate <=> Porphobilinogen + 2 H2O (R00036, EC 4.2.1.24). Catalysed by porphobilinogen synthase: hemB (QJS52_12000).
  Porphobilinogen <=> Hydroxymethylbilane. 4 Porphobilinogen + H2O <=> Hydroxymethylbilane + 4 Ammonia (R00084, EC 2.5.1.61). Catalysed by hydroxymethylbilane synthase: hemC (QJS52_23585).
  Hydroxymethylbilane <=> Uroporphyrinogen III. Hydroxymethylbilane <=> Uroporphyrinogen III + H2O (R03165, EC 4.2.1.75). Catalysed by uroporphyrinogen III methyltransferase / synthase: cobA (QJS52_07665).
  Uroporphyrinogen III <=> Precorrin 2. 2 S-Adenosyl-L-methionine + Uroporphyrinogen III <=> 2 S-Adenosyl-L-homocysteine + Precorrin 2 (R03194, EC 2.1.1.107). Catalysed by uroporphyrinogen III methyltransferase / synthase: cobA.
  3-Phospho-D-glycerate <=> 3-Phosphonooxypyruvate. 3-Phospho-D-glycerate + NAD+ <=> 3-Phosphonooxypyruvate + NADH + H+ (R01513, EC 1.1.1.95). Catalysed by D-3-phosphoglycerate dehydrogenase / 2-oxoglutarate reductase: QJS52_08165.
  D-Fructose 6-phosphate <=> D-Fructose 1,6-bisphosphate. Diphosphate + D-Fructose 6-phosphate <=> Orthophosphate + D-Fructose 1,6-bisphosphate (R00764, EC 2.7.1.90). Catalysed by ATP-dependent phosphofructokinase / diphosphate-dependent phosphofructokinase: QJS52_16530.
  Hydrogen sulfide + O-Acetyl-L-serine <=> Acetate + L-Cysteine. O-Acetyl-L-serine + Hydrogen sulfide <=> L-Cysteine + Acetate (R00897, EC 2.5.1.47). Catalysed by cysteine synthase: cysK (QJS52_05860), cysK (QJS52_16780).
  L-Serine <=> 5,10-Methylenetetrahydromethanopterin. L-Serine + 5,6,7,8-Tetrahydromethanopterin <=> 5,10-Methylenetetrahydromethanopterin + Glycine + H2O (R09099, EC 2.1.2.1). Catalysed by glycine hydroxymethyltransferase: glyA.
  2-Phospho-D-glycerate <=> 3-Phospho-D-glycerate (R01518, EC 5.4.2.12). Catalysed by 2,3-bisphosphoglycerate-independent phosphoglycerate mutase: QJS52_24045, QJS52_24570.
  3,4-Dihydroxybenzoate <=> 3-Carboxy-cis,cis-muconate. 3,4-Dihydroxybenzoate + Oxygen <=> 3-Carboxy-cis,cis-muconate (R01631, EC 1.13.11.3). Catalysed by protocatechuate 3,4-dioxygenase, beta subunit: QJS52_03235.
  Formate <=> CO2. Formate + NAD+ <=> H+ + CO2 + NADH (R00519, EC 1.17.1.9). Catalysed by formate dehydrogenase major subunit: fdhF (QJS52_19950).
  2,3-Dihydroxytoluene <=> 2-Hydroxy-6-keto-2,4-heptadienoate. 2,3-Dihydroxytoluene + Oxygen <=> 2-Hydroxy-6-keto-2,4-heptadienoate (R04089, EC 1.13.11.2). Catalysed by catechol 2,3-dioxygenase: QJS52_06575.
  Formaldehyde <=> 5,10-Methylenetetrahydromethanopterin. 5,6,7,8-Tetrahydromethanopterin + Formaldehyde <=> 5,10-Methylenetetrahydromethanopterin + H2O (R08058, EC 4.2.1.147). Catalysed by 5,6,7,8-tetrahydromethanopterin hydro-lyase: fae (QJS52_00510), fae (QJS52_13240).
  Urea <=> HCO3- + Ammonia. Urea + 2 H2O <=> HCO3- + 2 Ammonia (R13420, EC 3.5.1.5). Catalysed by urease subunit alpha: ureC (QJS52_17515); urease subunit beta: ureB (QJS52_17520).
  Ethanol <=> Acetaldehyde. Ethanol + NAD+ <=> Acetaldehyde + NADH + H+ (R00754, EC 1.1.1.1). Catalysed by alcohol dehydrogenase, propanol-preferring: adhP (QJS52_09920).
  D-Fructose 1-phosphate <=> Glycerone phosphate. D-Fructose 1-phosphate <=> Glycerone phosphate + D-Glyceraldehyde (R02568, EC 4.1.2.13). Catalysed by fructose-bisphosphate aldolase, class II: fba.
  alpha-D-Glucose <=> beta-D-Glucose (R01602, EC 5.1.3.3). Catalysed by aldose 1-epimerase: QJS52_03100.
  beta-D-Glucose <=> D-Glucono-1,5-lactone. beta-D-Glucose + NAD+ <=> D-Glucono-1,5-lactone + NADH + H+ (R01520, EC 1.1.1.47). Catalysed by glucose 1-dehydrogenase: QJS52_20670.
  D-Glucono-1,5-lactone <=> D-Gluconic acid. D-Glucono-1,5-lactone + H2O <=> D-Gluconic acid (R01519, EC 3.1.1.17). Catalysed by gluconolactonase: QJS52_03995, QJS52_22880.
  beta-D-Glucose <=> D-Glucono-1,5-lactone. beta-D-Glucose + NADP+ <=> D-Glucono-1,5-lactone + NADPH + H+ (R01521, EC 1.1.1.47). Catalysed by glucose 1-dehydrogenase: QJS52_20670.
  beta-D-Glucose <=> beta-D-Glucose 6-phosphate. ATP + beta-D-Glucose <=> ADP + beta-D-Glucose 6-phosphate (R01600, EC 2.7.1.2). Catalysed by glucokinase: QJS52_02825, QJS52_16920.
  alpha-D-Glucose <=> alpha-D-Glucose 6-phosphate. ATP + alpha-D-Glucose <=> ADP + alpha-D-Glucose 6-phosphate (R01786, EC 2.7.1.2). Catalysed by glucokinase: QJS52_02825, QJS52_16920.
  Pyridoxamine <=> Pyridoxal. Pyridoxamine + H2O + Oxygen <=> Pyridoxal + Ammonia + Hydrogen peroxide (R01710, EC 1.4.3.5). Catalysed by pyridoxamine 5'-phosphate oxidase: pdxH (QJS52_21380).
  Pyridoxine <=> Pyridoxal. Pyridoxine + Oxygen <=> Pyridoxal + Hydrogen peroxide (R01711, EC 1.4.3.5). Catalysed by pyridoxamine 5'-phosphate oxidase: pdxH.
  O-Phospho-L-homoserine <=> L-Threonine. O-Phospho-L-homoserine + H2O <=> L-Threonine + Orthophosphate (R01466, EC 4.2.3.1). Catalysed by threonine synthase: QJS52_14915.
  (S)-Lactate <=> Pyruvate. (S)-Lactate + NAD+ <=> Pyruvate + NADH + H+ (R00703, EC 1.1.1.27). Catalysed by L-lactate dehydrogenase: QJS52_12840.
  epsilon-Caprolactone <=> 6-Hydroxyhexanoic acid. epsilon-Caprolactone + H2O <=> 6-Hydroxyhexanoic acid (R03751, EC 3.1.1.17). Catalysed by gluconolactonase: QJS52_03995, QJS52_22880.
  LL-2,6-Diaminoheptanedioate <=> meso-2,6-Diaminoheptanedioate (R02735, EC 5.1.1.7). Catalysed by diaminopimelate epimerase: dapF (QJS52_01560).
  meso-2,6-Diaminoheptanedioate <=> L-Lysine. meso-2,6-Diaminoheptanedioate <=> L-Lysine + CO2 (R00451, EC 4.1.1.20). Catalysed by diaminopimelate decarboxylase: lysA (QJS52_17935).
  D-Allose 6-phosphate <=> D-Allulose 6-phosphate (R09030, EC 5.3.1.6). Catalysed by ribose 5-phosphate isomerase B: rpiB.
  4-Hydroxyphenylglyoxylate <=> 4-Hydroxybenzaldehyde. 4-Hydroxyphenylglyoxylate <=> 4-Hydroxybenzaldehyde + CO2 (R02672, EC 4.1.1.7). Catalysed by benzoylformate decarboxylase: mdlC (QJS52_03950).
  O-Phospho-L-serine <=> 3-Phosphonooxypyruvate. O-Phospho-L-serine + 2-Oxoglutarate <=> 3-Phosphonooxypyruvate + L-Glutamate (R04173, EC 2.6.1.52). Catalysed by phosphoserine aminotransferase: serC (QJS52_03545).
  2,3,4,5-Tetrahydrodipicolinate <=> (2S,4S)-4-Hydroxy-2,3,4,5-tetrahydrodipicolinate. 2,3,4,5-Tetrahydrodipicolinate + NAD+ + H2O <=> (2S,4S)-4-Hydroxy-2,3,4,5-tetrahydrodipicolinate + NADH + H+ (R04198, EC 1.17.1.8). Catalysed by 4-hydroxy-tetrahydrodipicolinate reductase: dapB (QJS52_20235).
  2,3,4,5-Tetrahydrodipicolinate <=> (2S,4S)-4-Hydroxy-2,3,4,5-tetrahydrodipicolinate. 2,3,4,5-Tetrahydrodipicolinate + NADP+ + H2O <=> (2S,4S)-4-Hydroxy-2,3,4,5-tetrahydrodipicolinate + NADPH + H+ (R04199, EC 1.17.1.8). Catalysed by 4-hydroxy-tetrahydrodipicolinate reductase: dapB.
  3-Sulfocatechol <=> 2-Hydroxymuconate. 3-Sulfocatechol + Oxygen + H2O <=> 2-Hydroxymuconate + Sulfite (R07795, EC 1.13.11.2). Catalysed by catechol 2,3-dioxygenase: QJS52_06575.
  Chloroacetaldehyde <=> Chloroacetic acid. Chloroacetaldehyde + NAD+ + H2O <=> Chloroacetic acid + NADH + H+ (R05286, EC 1.2.1.3). Catalysed by aldehyde dehydrogenase (NAD+): QJS52_08500, QJS52_13080.
  trans-3-Chloro-2-propene-1-ol <=> trans-3-Chloroallyl aldehyde. trans-3-Chloro-2-propene-1-ol + NAD+ <=> trans-3-Chloroallyl aldehyde + NADH + H+ (R05233, EC 1.1.1.1). Catalysed by alcohol dehydrogenase, propanol-preferring: adhP.
  trans-3-Chloroallyl aldehyde <=> trans-3-Chloroacrylic acid. trans-3-Chloroallyl aldehyde + H2O <=> trans-3-Chloroacrylic acid + 2 H+ (R05237, EC 1.2.1.3). Catalysed by aldehyde dehydrogenase (NAD+): QJS52_08500, QJS52_13080.
  cis-3-Chloro-2-propene-1-ol <=> cis-3-Chloroallyl aldehyde. cis-3-Chloro-2-propene-1-ol + NAD+ <=> cis-3-Chloroallyl aldehyde + NADH + H+ (R05234, EC 1.1.1.1). Catalysed by alcohol dehydrogenase, propanol-preferring: adhP.
  cis-3-Chloroallyl aldehyde <=> cis-3-Chloroacrylic acid. cis-3-Chloroallyl aldehyde + H2O <=> cis-3-Chloroacrylic acid + 2 H+ (R05238, EC 1.2.1.3). Catalysed by aldehyde dehydrogenase (NAD+): QJS52_08500, QJS52_13080.
  3-Vinylcatechol <=> 2-Hydroxy-6-oxoocta-2,4,7-trienoate. 3-Vinylcatechol + Oxygen <=> 2-Hydroxy-6-oxoocta-2,4,7-trienoate (R05404, EC 1.13.11.2). Catalysed by catechol 2,3-dioxygenase: QJS52_06575.
  4-Chlorocatechol <=> 5-Chloro-2-hydroxymuconic semialdehyde. 4-Chlorocatechol + Oxygen <=> 5-Chloro-2-hydroxymuconic semialdehyde (R05406, EC 1.13.11.2). Catalysed by catechol 2,3-dioxygenase: QJS52_06575.
  1-Hydroxymethylnaphthalene <=> 1-Naphthaldehyde. 1-Hydroxymethylnaphthalene + NAD+ <=> 1-Naphthaldehyde + NADH + H+ (R06917, EC 1.1.1.1). Catalysed by alcohol dehydrogenase, propanol-preferring: adhP.
  (2-Naphthyl)methanol <=> 2-Naphthaldehyde. (2-Naphthyl)methanol + NAD+ <=> 2-Naphthaldehyde + NADH + H+ (R06927, EC 1.1.1.1). Catalysed by alcohol dehydrogenase, propanol-preferring: adhP.
  alpha-Oxo-benzeneacetic acid <=> Benzaldehyde. alpha-Oxo-benzeneacetic acid <=> Benzaldehyde + CO2 (R01764, EC 4.1.1.7). Catalysed by benzoylformate decarboxylase: mdlC.

Modules complete in this genome
  Pentose phosphate pathway, oxidative phase, glucose-6P => ribulose-5P (M00006)
  Pentose phosphate pathway, non-oxidative phase, fructose-6P => ribose-5P (M00007)
  Assimilatory sulfate reduction, sulfate => H2S (M00176)
  Phosphate acetyltransferase-acetate kinase pathway, acetyl-CoA => acetate (M00579)
